One subsystem of iTZ479_v2 (SBGlab/SBG_GEMs), a genome-scale metabolic model of Thermotoga maritima MSB8: 11 reactions and 9 genes.

- Glyceraldehyde 3-phosphate + H+ + Pyruvate => CO2 + 1-deoxy-D-xylulose 5-phosphate in the cytoplasm. 1-deoxy-D-xylulose 5-phosphate synthase (EC 2.2.1.7), encoded by TM_1770.
- 1-deoxy-D-xylulose 5-phosphate + H+ + Nicotinamide adenine dinucleotide phosphate - reduced <=> 2-C-methyl-D-erythritol 4-phosphate + Nicotinamide adenine dinucleotide phosphate in the cytoplasm. 1-deoxy-D-xylulose-5-phosphate reductoisomerase, encoded by TM_0889.
- 2-C-methyl-D-erythritol 4-phosphate + CTP + H+ => 4-(cytidine 5'-diphospho)-2-C-methyl-D-erythritol + Diphosphate in the cytoplasm. 2-C-methyl-D-erythritol 4-phosphate cytidylyltransferase (EC 2.7.7.60), encoded by TM_1393.
- 4-(cytidine 5'-diphospho)-2-C-methyl-D-erythritol + ATP => 2-phospho-4-(cytidine 5'-diphospho)-2-C-methyl-D-erythritol + ADP + H+ in the cytoplasm. 4-(cytidine 5'-diphospho)-2-C-methyl-D-erythritol kinase (EC 2.7.1.148), encoded by TM_1383.
- 2-phospho-4-(cytidine 5'-diphospho)-2-C-methyl-D-erythritol => 2-C-methyl-D-erythritol 2,4-cyclodiphosphate + CMP in the cytoplasm. 2-C-methyl-D-erythritol 2,4-cyclodiphosphate synthase (EC 4.6.1.12), encoded by TM_0647.
- 2-C-methyl-D-erythritol 2,4-cyclodiphosphate + Nicotinamide adenine dinucleotide - reduced => 1-hydroxy-2-methyl-2-(E)-butenyl 4-diphosphate + H2O + Nicotinamide adenine dinucleotide in the cytoplasm. 2C-methyl-D-erythritol 2,4 cyclodiphosphate dehydratase, encoded by TM_0891.
- H+ + 1-hydroxy-2-methyl-2-(E)-butenyl 4-diphosphate + Nicotinamide adenine dinucleotide - reduced => H2O + Isopentenyl diphosphate + Nicotinamide adenine dinucleotide in the cytoplasm. 1-hydroxy-2-methyl-2-(E)-butenyl 4-diphosphate reductase (ipdp) (EC 1.17.1.2), encoded by TM_1444.
- Dimethylallyl diphosphate + Isopentenyl diphosphate => Geranyl diphosphate + Diphosphate in the cytoplasm. dimethylallyltranstransferase (EC 2.5.1.1), encoded by TM_0161.
- Geranyl diphosphate + Isopentenyl diphosphate => Farnesyl diphosphate + Diphosphate in the cytoplasm. geranyltranstransferase (EC 2.5.1.10), encoded by TM_0161.
- Farnesyl diphosphate + 5 Isopentenyl diphosphate => all-trans-Octaprenyl diphosphate + 5 Diphosphate in the cytoplasm. Octaprenyl pyrophosphate synthase (EC 2.5.1.90), encoded by TM_1535.
- Isopentenyl diphosphate <=> Dimethylallyl diphosphate in the cytoplasm. isopentenyl-diphosphate D-isomerase (EC 5.3.3.2), no gene assigned.

Subsystem: Terpenoid biosynthesis